One subsystem of 56425.4 (emmamglass/ProbioticsAndWomensHealth), a genome-scale metabolic model of Mycobacterium bohemicum: 10 reactions and 20 genes.
The model file names no subsystems; reactions are grouped by the subsystem or pathway that their identifiers have in BiGG, VMH, KEGG or MetaCyc, so a group may be only a fragment of its pathway.
The model names genes by KEGG entries, such as erf:FIU90_05980. These are probably homologs, not this organism's own genes.

1. 4-epimerase, EC 5.1.3.2
   UDP-glucose <=> UDP-galactose  (cytosol)
   Genes: erf:FIU90_05980 or tko:TK1004 or mav:MAV_0524 or mshg:MSG_00719 or mpa:MAP_2967c or pjd:Pjdr2_4167 or dov:DSCO28_22000 or gob:Gobs_1376 or bcet:V910_101259 or das:Daes_0103 or mmal:CKJ54_11315

2. UDP-D-galactopyranose furanomutase, EC 5.4.99.9
   UDP-galactose <=> UDP-D-galacto-1,4-furanose  (cytosol)
   Genes: mhad:B586_03005

3. UDPglucose:alpha-D-galactose-1-phosphate uridylyltransferase, EC 2.7.7.12
   D-Galactose 1-phosphate + UDP-glucose <=> UDP-galactose + Glucose-1-phosphate  (cytosol)
   Genes: mfj:MFLOJ_26510

4. ATP:D-tagatose-6-phosphate 1-phosphotransferase, EC 2.7.1.11, 2.7.1.144, 2.7.1.56
   D-Tagatose 6-phosphate + ATP <=> D-Tagatose 1,6-biphosphate + ADP + H+  (cytosol)
   Genes: mpa:MAP_3044c or mmi:MMAR_3482 or mkn:MKAN_03635

5. CTP:D-Tagatose 6-phosphate 1-phosphotransferase, EC 2.7.1.11
   CTP + D-Tagatose 6-phosphate <=> H+ + CDP + D-Tagatose 1,6-biphosphate  (cytosol)
   Genes: mmi:MMAR_3482

6. ITP:D-Tagatose 6-phosphate 1-phosphotransferase, EC 2.7.1.11
   ITP + D-Tagatose 6-phosphate <=> H+ + IDP + D-Tagatose 1,6-biphosphate  (cytosol)
   Genes: mmi:MMAR_3482

7. UTP:D-Tagatose 6-phosphate 1-phosphotransferase, EC 2.7.1.11
   UTP + D-Tagatose 6-phosphate <=> UDP + H+ + D-Tagatose 1,6-biphosphate  (cytosol)
   Genes: mmi:MMAR_3482

8. Galactitol:NAD+ 2-oxidoreductase, EC 1.1.1.16
   Dulcose + NAD <=> D-Tagatose + NADH + H+  (cytosol)
   Genes: malu:KU6B_04600

9. Sucrose Alpha-Glucohydrolase, EC 3.2.1.10, 3.2.1.20, 3.2.1.26
   Sucrose + H2O <=> D-Fructose + ALPHA-D-GLUCOSE  (cytosol)
   Genes: dco:SAMEA4475696_1400 or mav:MAV_1700

10. ATP:D-galactose 1-phosphotransferase, EC 2.7.1.6
   Galactose + ATP <=> ADP + H+ + D-Galactose 1-phosphate  (cytosol)
   Genes: mav:MAV_4564

Genes: erf:FIU90_05980, tko:TK1004, mav:MAV_0524, mshg:MSG_00719, mpa:MAP_2967c, pjd:Pjdr2_4167, dov:DSCO28_22000, gob:Gobs_1376, bcet:V910_101259, das:Daes_0103, mmal:CKJ54_11315, mpa:MAP_3044c, mmi:MMAR_3482, mkn:MKAN_03635, malu:KU6B_04600, mhad:B586_03005, mfj:MFLOJ_26510, dco:SAMEA4475696_1400, mav:MAV_1700, mav:MAV_4564

Subsystem: Galactose metabolism